Reactions with no subsystem in Komagataella phaffii GS115 (part 71 of 128)
Subsystem of modelPP_Inulinase (edkerk/pcSecYeastSpecies), a genome-scale metabolic model of Komagataella phaffii GS115. It holds 18092 reactions and 849 genes.

12556. PAS_chr2-2_0220_OG_M1_s_COPII_normal_ERGL1A_sec_Sec12p_Sar1p_Shl23p_Lst1p_Erv29p_Bet1p_Bos1p_complex Pre budding complex forming for soluble proteins (PAS_chr2-2_0220_COPII_normal_ERGL1A_sec_Sec12p_Sar1p_Shl23p_Lst1p_Erv29p_Bet1p_Bos1p_complex)
   H2O + GTP + PAS_chr2-2_0220_OG_M1 → Phosphate + H+ + GDP + PAS_chr2-2_0220_OG_M1_COP_coated  (endoplasmic reticulum)

12557. PAS_chr2-2_0227 folding into c (PAS_chr2-2_0227_folding_c)
   PAS_chr2-2_0227_peptide → PAS_chr2-2_0227_folding  (cytoplasm)

12558. PAS_chr2-2_0227 Misfolding (PAS_chr2-2_0227_misfold_c)
   PAS_chr2-2_0227_folding → PAS_chr2-2_0227_misfolding  (cytoplasm)

12559. PAS_chr2-2_0227 Misfolding (PAS_chr2-2_0227_degradation_misfolding_c)
   PAS_chr2-2_0227_misfolding → PAS_chr2-2_0227_subunit  (cytoplasm)

12560. r_PAS_chr2-2_0227_subunit_degradation
   445 H2O + 445 ATP + PAS_chr2-2_0227_subunit → 445 H+ + 445 Phosphate + 15 L-Glutamine + 25 L-Glutamate + 445 ADP + 8 L-Methionine + 28 L-Serine + 14 L-Alanine + 27 L-Aspartate + 14 Glycine + 19 L-Asparagine + 15 L-Arginine + 4 L-Tryptophan + 17 L-Phenylalanine + 14 L-Lysine + 19 L-Tyrosine + 25 L-Threonine + 5 L-Cysteine + 38 L-Leucine + 5 L-Histidine + 13 L-Valine + 11 L-Proline + 28 L-Isoleucine  (cytoplasm)

12561. PAS_chr2-2_0230_Post_translation_PSTA_sec_RAC_complex
   PAS_chr2-2_0230_peptide → PAS_chr2-2_0230_translocate_1  (cytoplasm)

12562. PAS_chr2-2_0230_Post_translation_PSTA_sec_Ssa1_Ydj1_Snl1_complex
   H2O + ATP + PAS_chr2-2_0230_translocate_1 → H+ + Phosphate + ADP + PAS_chr2-2_0230_translocate_2  (cytoplasm)

12563. PAS_chr2-2_0230_Post_translation_PSTA_sec_SEC61SEC63C_complex
   PAS_chr2-2_0230_translocate_2 → PAS_chr2-2_0230_translocate_3  (cytoplasm)

12564. PAS_chr2-2_0230_OG_EROG_Pmt2p_Pmt5p_Pmt1p_Pmt6p_Pmt4p_complex ER O-glycosylation (PAS_chr2-2_0230_OG_EROG_sec_Pmt2p_Pmt5p_Pmt1p_Pmt6p_Pmt4p_complex)
   Dolichyl phosphate D-mannose + PAS_chr2-2_0230 → Dolichyl phosphate + PAS_chr2-2_0230_OG_M1  (endoplasmic reticulum)

12565. PAS_chr2-2_0230_OG_M1_ERNG_NG_OSTC_complex ER N-glycosylation (PAS_chr2-2_0230_ERNG_NG_sec_OSTC_complex)
   2 (Glc)3(GlcNAc)2(Man)9(PP-Dol)1 + PAS_chr2-2_0230_OG_M1 → 2 Dolichyl phosphate + PAS_chr2-2_0230_OG_M1_G3M9  (endoplasmic reticulum)

12566. PAS_chr2-2_0230_OG_M1_ERNG_FLI_NG_Cwh41p_complex ER Glycan trimming I (PAS_chr2-2_0230_ERNG_FLI_NG_sec_Cwh41p_complex)
   2 H2O + PAS_chr2-2_0230_OG_M1_G3M9 → 2 D-Glucose + PAS_chr2-2_0230_OG_M1_G2M9  (endoplasmic reticulum)

12567. PAS_chr2-2_0230_OG_M1_ERNG_FLII_NG_Rot2p_complex ER Glycan trimming II (PAS_chr2-2_0230_ERNG_FLII_NG_sec_Rot2p_complex)
   2 H2O + PAS_chr2-2_0230_OG_M1_G2M9 → 2 D-Glucose + PAS_chr2-2_0230_OG_M1_G1M9  (endoplasmic reticulum)

12568. PAS_chr2-2_0230_OG_M1_ERNG_FLIII_NG_Rot2p_complex ER Glycan trimming III (PAS_chr2-2_0230_ERNG_FLIII_NG_sec_Rot2p_complex)
   2 H2O + PAS_chr2-2_0230_OG_M1_G1M9 → 2 D-Glucose + PAS_chr2-2_0230_OG_M1_M9  (endoplasmic reticulum)

12569. PAS_chr2-2_0230_OG_M1_ERNG_FLIV_NG_Mns1p_complex ER demanosylation I (PAS_chr2-2_0230_ERNG_FLIV_NG_sec_Mns1p_complex)
   2 H2O + PAS_chr2-2_0230_OG_M1_M9 → 2 D-Mannose + PAS_chr2-2_0230_OG_M1_M8  (endoplasmic reticulum)

12570. PAS_chr2-2_0230_OG_M1_M8_COPII_TransM_ERGL1B_sec_Sec12p_Sar1p_Sec23p_Sec24p_Bet1p_Bos1p_complex Pre budding complex forming for soluble proteins (PAS_chr2-2_0230_COPII_TransM_ERGL1B_sec_Sec12p_Sar1p_Sec23p_Sec24p_Bet1p_Bos1p_complex)
   H2O + GTP + PAS_chr2-2_0230_OG_M1_M8 → Phosphate + H+ + GDP + PAS_chr2-2_0230_OG_M1_M8_COP_coated  (endoplasmic reticulum)

12571. PAS_chr2-2_0230_OG_M1_M8_COPII_TransM_ERGL1B_sec_Sec12p_Sar1p_Shl23p_Lst1p_Bet1p_Bos1p_complex Pre budding complex forming for soluble proteins (PAS_chr2-2_0230_COPII_TransM_ERGL1B_sec_Sec12p_Sar1p_Shl23p_Lst1p_Bet1p_Bos1p_complex)
   H2O + GTP + PAS_chr2-2_0230_OG_M1_M8 → Phosphate + H+ + GDP + PAS_chr2-2_0230_OG_M1_M8_COP_coated  (endoplasmic reticulum)

12572. PAS chr2-2 0230 OG M1 M9 ERAD misfold sec Kar2p complex (PAS_chr2-2_0230_misfold_ERAD_sec_Kar2p_complex)
   25 ATP + 25 H2O + PAS_chr2-2_0230_OG_M1_M9 → 25 ADP + 25 Phosphate + 25 H+ + PAS_chr2-2_0230_OG_M1_M9_misf  (endoplasmic reticulum)

12573. PAS chr2-2 0230 OG M1 M9 ERAD2B (PAS_chr2-2_0230_ERAD2B)
   PAS_chr2-2_0230_OG_M1_M9_misf → PAS_chr2-2_0230_OG_M1_M9_misf_G1  (endoplasmic reticulum)

12574. PAS_chr2-2_0230_OG_M1_M9_ER demanosylation_s_ERAD3A_sec_Mns1p_complex (PAS_chr2-2_0230_ERAD3A_sec_Mns1p_complex)
   2 H2O + PAS_chr2-2_0230_OG_M1_M9_misf_G1 → 2 D-Mannose + PAS_chr2-2_0230_OG_M1_M9_misf_G2  (endoplasmic reticulum)

12575. PAS_chr2-2_0230_OG_M1_M9_ERNG_FL_NG_Htm1p_Pdi1P complex ER demanosylation (PAS_chr2-2_0230_ERAD4A_sec_Mnl1p_Pdi1p_complex)
   2 H2O + PAS_chr2-2_0230_OG_M1_M9_misf_G2 → 2 D-Mannose + PAS_chr2-2_0230_OG_M1_M9_misf_G3  (endoplasmic reticulum)

12576. PAS chr2-2 0230 OG M1 M9 GPImisfoldII (PAS_chr2-2_0230_ERAD5B)
   PAS_chr2-2_0230_OG_M1_M9_misf_G3 → PAS_chr2-2_0230_OG_M1_M9_misf_G4  (endoplasmic reticulum)

12577. PAS chr2-2 0230 OG M1 M9 sec Ubc6p Ubc7p Hrd1p Hrd3p Der1p complex (PAS_chr2-2_0230_ERADM_sec_Ubc6p_Ubc7p_Hrd1p_Hrd3p_Der1p_complex)
   PAS_chr2-2_0230_OG_M1_M9_misf_G4 → PAS_chr2-2_0230_OG_M1_M9_misf_G5  (endoplasmic reticulum)

12578. PAS chr2-2 0230 OG M1 M9 ERADM2 sec Ubc6p Ubc7p Doa10p complex (PAS_chr2-2_0230_ERADM2_sec_Ubc6p_Ubc7p_Doa10p_complex)
   PAS_chr2-2_0230_OG_M1_M9_misf_G4 → PAS_chr2-2_0230_OG_M1_M9_misf_G5  (endoplasmic reticulum)

12579. PAS chr2-2 0230 OG M1 M9 cycle accumulation (PAS_chr2-2_0230_cycle_accumulation)
   PAS_chr2-2_0230_OG_M1_M9_misf → PAS_chr2-2_0230_OG_M1_M9_misf2  (endoplasmic reticulum)

12580. PAS chr2-2 0230 OG M1 M9 cycle accumulation sec acc kar2p complex (PAS_chr2-2_0230_cycle_accumulation_sec_acc_Kar2p_complex)
   250 ATP + 250 H2O + PAS_chr2-2_0230_OG_M1_M9_misf2 → 250 ADP + 250 Phosphate + 250 H+ + PAS_chr2-2_0230_OG_M1_M9_misfolding_acc  (endoplasmic reticulum)

12581. PAS_chr2-2_0238 folding into c (PAS_chr2-2_0238_folding_c)
   PAS_chr2-2_0238_peptide → PAS_chr2-2_0238_folding  (cytoplasm)

12582. PAS_chr2-2_0238 Misfolding (PAS_chr2-2_0238_misfold_c)
   PAS_chr2-2_0238_folding → PAS_chr2-2_0238_misfolding  (cytoplasm)

12583. PAS_chr2-2_0238 Misfolding (PAS_chr2-2_0238_degradation_misfolding_c)
   PAS_chr2-2_0238_misfolding → PAS_chr2-2_0238_subunit  (cytoplasm)

12584. r_PAS_chr2-2_0238_subunit_degradation
   925 H2O + 925 ATP + PAS_chr2-2_0238_subunit → 925 H+ + 925 Phosphate + 34 L-Glutamine + 64 L-Glutamate + 925 ADP + 14 L-Methionine + 38 L-Serine + 38 L-Alanine + 43 L-Aspartate + 44 Glycine + 29 L-Asparagine + 42 L-Arginine + 13 L-Tryptophan + 44 L-Phenylalanine + 58 L-Lysine + 22 L-Tyrosine + 30 L-Threonine + 10 L-Cysteine + 64 L-Leucine + 16 L-Histidine + 38 L-Valine + 31 L-Proline + 41 L-Isoleucine  (cytoplasm)

12585. PAS_chr2-2_0252_Post_translation_PSTA_sec_RAC_complex
   PAS_chr2-2_0252_peptide → PAS_chr2-2_0252_translocate_1  (cytoplasm)

12586. PAS_chr2-2_0252_Post_translation_PSTA_sec_Ssa1_Ydj1_Snl1_complex
   H2O + ATP + PAS_chr2-2_0252_translocate_1 → H+ + Phosphate + ADP + PAS_chr2-2_0252_translocate_2  (cytoplasm)

12587. PAS_chr2-2_0252_Post_translation_PSTA_sec_SEC61SEC63C_complex
   PAS_chr2-2_0252_translocate_2 → PAS_chr2-2_0252_translocate_3  (cytoplasm)

12588. PAS_chr2-2_0266_Post_translation_PSTA_sec_RAC_complex
   PAS_chr2-2_0266_peptide → PAS_chr2-2_0266_translocate_1  (cytoplasm)

12589. PAS_chr2-2_0266_Post_translation_PSTA_sec_Ssa1_Ydj1_Snl1_complex
   H2O + ATP + PAS_chr2-2_0266_translocate_1 → H+ + Phosphate + ADP + PAS_chr2-2_0266_translocate_2  (cytoplasm)

12590. PAS_chr2-2_0266_Post_translation_PSTA_sec_SEC61SEC63C_complex
   PAS_chr2-2_0266_translocate_2 → PAS_chr2-2_0266_translocate_3  (cytoplasm)

12591. PAS_chr2-2_0267 folding into c (PAS_chr2-2_0267_folding_c)
   PAS_chr2-2_0267_peptide → PAS_chr2-2_0267_folding  (cytoplasm)

12592. PAS_chr2-2_0267 Misfolding (PAS_chr2-2_0267_misfold_c)
   PAS_chr2-2_0267_folding → PAS_chr2-2_0267_misfolding  (cytoplasm)

12593. PAS_chr2-2_0267 Misfolding (PAS_chr2-2_0267_degradation_misfolding_c)
   PAS_chr2-2_0267_misfolding → PAS_chr2-2_0267_subunit  (cytoplasm)

12594. r_PAS_chr2-2_0267_subunit_degradation
   548 H2O + 548 ATP + PAS_chr2-2_0267_subunit → 548 H+ + 548 Phosphate + 14 L-Glutamine + 28 L-Glutamate + 548 ADP + 14 L-Methionine + 24 L-Serine + 45 L-Alanine + 23 L-Aspartate + 40 Glycine + 23 L-Asparagine + 16 L-Arginine + 11 L-Phenylalanine + 30 L-Lysine + 6 L-Tyrosine + 18 L-Threonine + 7 L-Cysteine + 32 L-Leucine + 5 L-Histidine + 38 L-Valine + 24 L-Proline + 25 L-Isoleucine  (cytoplasm)

12595. PAS_chr2-2_0286_Post_translation_PSTA_sec_RAC_complex
   PAS_chr2-2_0286_peptide → PAS_chr2-2_0286_translocate_1  (cytoplasm)

12596. PAS_chr2-2_0286_Post_translation_PSTA_sec_Ssa1_Ydj1_Snl1_complex
   H2O + ATP + PAS_chr2-2_0286_translocate_1 → H+ + Phosphate + ADP + PAS_chr2-2_0286_translocate_2  (cytoplasm)

12597. PAS_chr2-2_0286_Post_translation_PSTA_sec_SEC61SEC63C_complex
   PAS_chr2-2_0286_translocate_2 → PAS_chr2-2_0286_translocate_3  (cytoplasm)

12598. PAS_chr2-2_0286_ERNG_NG_OSTC_complex ER N-glycosylation (PAS_chr2-2_0286_ERNG_NG_sec_OSTC_complex)
   (Glc)3(GlcNAc)2(Man)9(PP-Dol)1 + PAS_chr2-2_0286 → Dolichyl phosphate + PAS_chr2-2_0286_G3M9  (endoplasmic reticulum)

12599. PAS_chr2-2_0286_ERNG_FLI_NG_Cwh41p_complex ER Glycan trimming I (PAS_chr2-2_0286_ERNG_FLI_NG_sec_Cwh41p_complex)
   H2O + PAS_chr2-2_0286_G3M9 → D-Glucose + PAS_chr2-2_0286_G2M9  (endoplasmic reticulum)

12600. PAS_chr2-2_0286_ERNG_FLII_NG_Rot2p_complex ER Glycan trimming II (PAS_chr2-2_0286_ERNG_FLII_NG_sec_Rot2p_complex)
   H2O + PAS_chr2-2_0286_G2M9 → D-Glucose + PAS_chr2-2_0286_G1M9  (endoplasmic reticulum)

12601. PAS_chr2-2_0286_ERNG_FLIII_NG_Rot2p_complex ER Glycan trimming III (PAS_chr2-2_0286_ERNG_FLIII_NG_sec_Rot2p_complex)
   H2O + PAS_chr2-2_0286_G1M9 → D-Glucose + PAS_chr2-2_0286_M9  (endoplasmic reticulum)

12602. PAS_chr2-2_0286_ERNG_FLIV_NG_Mns1p_complex ER demanosylation I (PAS_chr2-2_0286_ERNG_FLIV_NG_sec_Mns1p_complex)
   H2O + PAS_chr2-2_0286_M9 → D-Mannose + PAS_chr2-2_0286_M8  (endoplasmic reticulum)

12603. PAS_chr2-2_0286_M8_s_COPII_normal_ERGL1A_sec_Sec12p_Sar1p_Sec23p_Sec24p_Erv29p_Bet1p_Bos1p_complex Pre budding complex forming for soluble proteins (PAS_chr2-2_0286_COPII_normal_ERGL1A_sec_Sec12p_Sar1p_Sec23p_Sec24p_Erv29p_Bet1p_Bos1p_complex)
   H2O + GTP + PAS_chr2-2_0286_M8 → Phosphate + H+ + GDP + PAS_chr2-2_0286_M8_COP_coated  (endoplasmic reticulum)

12604. PAS_chr2-2_0286_M8_s_COPII_normal_ERGL1A_sec_Sec12p_Sar1p_Shl23p_Lst1p_Erv29p_Bet1p_Bos1p_complex Pre budding complex forming for soluble proteins (PAS_chr2-2_0286_COPII_normal_ERGL1A_sec_Sec12p_Sar1p_Shl23p_Lst1p_Erv29p_Bet1p_Bos1p_complex)
   H2O + GTP + PAS_chr2-2_0286_M8 → Phosphate + H+ + GDP + PAS_chr2-2_0286_M8_COP_coated  (endoplasmic reticulum)

12605. PAS chr2-2 0286 M9 ERAD misfold sec Kar2p complex (PAS_chr2-2_0286_misfold_ERAD_sec_Kar2p_complex)
   19 ATP + 19 H2O + PAS_chr2-2_0286_M9 → 19 ADP + 19 Phosphate + 19 H+ + PAS_chr2-2_0286_M9_misf  (endoplasmic reticulum)

12606. PAS chr2-2 0286 M9 ERAD2B (PAS_chr2-2_0286_ERAD2B)
   PAS_chr2-2_0286_M9_misf → PAS_chr2-2_0286_M9_misf_G1  (endoplasmic reticulum)

12607. PAS_chr2-2_0286_M9_ER demanosylation_s_ERAD3A_sec_Mns1p_complex (PAS_chr2-2_0286_ERAD3A_sec_Mns1p_complex)
   H2O + PAS_chr2-2_0286_M9_misf_G1 → D-Mannose + PAS_chr2-2_0286_M9_misf_G2  (endoplasmic reticulum)

12608. PAS_chr2-2_0286_M9_ERNG_FL_NG_Htm1p_Pdi1P complex ER demanosylation (PAS_chr2-2_0286_ERAD4A_sec_Mnl1p_Pdi1p_complex)
   H2O + PAS_chr2-2_0286_M9_misf_G2 → D-Mannose + PAS_chr2-2_0286_M9_misf_G3  (endoplasmic reticulum)

12609. PAS chr2-2 0286 M9 GPImisfoldII (PAS_chr2-2_0286_ERAD5B)
   PAS_chr2-2_0286_M9_misf_G3 → PAS_chr2-2_0286_M9_misf_G4  (endoplasmic reticulum)

12610. PAS_chr2-2_0286_M9_Survaliancecplx formation of misfoled protein_Yos9p_Hrd3p_Hrd1p_Usa1p_Der1p (PAS_chr2-2_0286_ERADL_sec_Ubc6p_Ubc7p_Yos9p_Hrd1p_Hrd3p_Der1p_Usa1p_complex)
   PAS_chr2-2_0286_M9_misf_G4 → PAS_chr2-2_0286_M9_misf_G5  (endoplasmic reticulum)

12611. PAS chr2-2 0286 M9 cycle accumulation (PAS_chr2-2_0286_cycle_accumulation)
   PAS_chr2-2_0286_M9_misf → PAS_chr2-2_0286_M9_misf2  (endoplasmic reticulum)

12612. PAS chr2-2 0286 M9 cycle accumulation sec acc kar2p complex (PAS_chr2-2_0286_cycle_accumulation_sec_acc_Kar2p_complex)
   190 ATP + 190 H2O + PAS_chr2-2_0286_M9_misf2 → 190 ADP + 190 Phosphate + 190 H+ + PAS_chr2-2_0286_M9_misfolding_acc  (endoplasmic reticulum)

12613. PAS_chr2-2_0288 folding into c (PAS_chr2-2_0288_folding_c)
   PAS_chr2-2_0288_peptide → PAS_chr2-2_0288_folding  (cytoplasm)

12614. PAS_chr2-2_0288 Misfolding (PAS_chr2-2_0288_misfold_c)
   PAS_chr2-2_0288_folding → PAS_chr2-2_0288_misfolding  (cytoplasm)

12615. PAS_chr2-2_0288 Misfolding (PAS_chr2-2_0288_degradation_misfolding_c)
   PAS_chr2-2_0288_misfolding → PAS_chr2-2_0288_subunit  (cytoplasm)

12616. r_PAS_chr2-2_0288_subunit_degradation
   425 H2O + 425 ATP + PAS_chr2-2_0288_subunit → 425 H+ + 425 Phosphate + 5 L-Glutamine + 21 L-Glutamate + 425 ADP + 8 L-Methionine + 19 L-Serine + 33 L-Alanine + 21 L-Aspartate + 28 Glycine + 14 L-Asparagine + 10 L-Arginine + 4 L-Tryptophan + 12 L-Phenylalanine + 20 L-Lysine + 10 L-Tyrosine + 17 L-Threonine + 3 L-Cysteine + 31 L-Leucine + 9 L-Histidine + 23 L-Valine + 18 L-Proline + 22 L-Isoleucine  (cytoplasm)

12617. PAS_chr2-2_0290_Post_translation_PSTA_sec_RAC_complex
   PAS_chr2-2_0290_peptide → PAS_chr2-2_0290_translocate_1  (cytoplasm)

12618. PAS_chr2-2_0290_Post_translation_PSTA_sec_Ssa1_Ydj1_Snl1_complex
   H2O + ATP + PAS_chr2-2_0290_translocate_1 → H+ + Phosphate + ADP + PAS_chr2-2_0290_translocate_2  (cytoplasm)

12619. PAS_chr2-2_0290_Post_translation_PSTA_sec_SEC61SEC63C_complex
   PAS_chr2-2_0290_translocate_2 → PAS_chr2-2_0290_translocate_3  (cytoplasm)

12620. PAS_chr2-2_0290_ERNG_NG_OSTC_complex ER N-glycosylation (PAS_chr2-2_0290_ERNG_NG_sec_OSTC_complex)
   (Glc)3(GlcNAc)2(Man)9(PP-Dol)1 + PAS_chr2-2_0290 → Dolichyl phosphate + PAS_chr2-2_0290_G3M9  (endoplasmic reticulum)

12621. PAS_chr2-2_0290_ERNG_FLI_NG_Cwh41p_complex ER Glycan trimming I (PAS_chr2-2_0290_ERNG_FLI_NG_sec_Cwh41p_complex)
   H2O + PAS_chr2-2_0290_G3M9 → D-Glucose + PAS_chr2-2_0290_G2M9  (endoplasmic reticulum)

12622. PAS_chr2-2_0290_ERNG_FLII_NG_Rot2p_complex ER Glycan trimming II (PAS_chr2-2_0290_ERNG_FLII_NG_sec_Rot2p_complex)
   H2O + PAS_chr2-2_0290_G2M9 → D-Glucose + PAS_chr2-2_0290_G1M9  (endoplasmic reticulum)

12623. PAS_chr2-2_0290_ERNG_FLIII_NG_Rot2p_complex ER Glycan trimming III (PAS_chr2-2_0290_ERNG_FLIII_NG_sec_Rot2p_complex)
   H2O + PAS_chr2-2_0290_G1M9 → D-Glucose + PAS_chr2-2_0290_M9  (endoplasmic reticulum)

12624. PAS_chr2-2_0290_ERNG_FLIV_NG_Mns1p_complex ER demanosylation I (PAS_chr2-2_0290_ERNG_FLIV_NG_sec_Mns1p_complex)
   H2O + PAS_chr2-2_0290_M9 → D-Mannose + PAS_chr2-2_0290_M8  (endoplasmic reticulum)

12625. PAS_chr2-2_0290_M8_s_COPII_normal_ERGL1A_sec_Sec12p_Sar1p_Sec23p_Sec24p_Erv29p_Bet1p_Bos1p_complex Pre budding complex forming for soluble proteins (PAS_chr2-2_0290_COPII_normal_ERGL1A_sec_Sec12p_Sar1p_Sec23p_Sec24p_Erv29p_Bet1p_Bos1p_complex)
   H2O + GTP + PAS_chr2-2_0290_M8 → Phosphate + H+ + GDP + PAS_chr2-2_0290_M8_COP_coated  (endoplasmic reticulum)

12626. PAS_chr2-2_0290_M8_s_COPII_normal_ERGL1A_sec_Sec12p_Sar1p_Shl23p_Lst1p_Erv29p_Bet1p_Bos1p_complex Pre budding complex forming for soluble proteins (PAS_chr2-2_0290_COPII_normal_ERGL1A_sec_Sec12p_Sar1p_Shl23p_Lst1p_Erv29p_Bet1p_Bos1p_complex)
   H2O + GTP + PAS_chr2-2_0290_M8 → Phosphate + H+ + GDP + PAS_chr2-2_0290_M8_COP_coated  (endoplasmic reticulum)

12627. PAS chr2-2 0290 M9 ERAD misfold sec Kar2p complex (PAS_chr2-2_0290_misfold_ERAD_sec_Kar2p_complex)
   7 ATP + 7 H2O + PAS_chr2-2_0290_M9 → 7 ADP + 7 Phosphate + 7 H+ + PAS_chr2-2_0290_M9_misf  (endoplasmic reticulum)

12628. PAS chr2-2 0290 M9 ERAD2B (PAS_chr2-2_0290_ERAD2B)
   PAS_chr2-2_0290_M9_misf → PAS_chr2-2_0290_M9_misf_G1  (endoplasmic reticulum)

12629. PAS_chr2-2_0290_M9_ER demanosylation_s_ERAD3A_sec_Mns1p_complex (PAS_chr2-2_0290_ERAD3A_sec_Mns1p_complex)
   H2O + PAS_chr2-2_0290_M9_misf_G1 → D-Mannose + PAS_chr2-2_0290_M9_misf_G2  (endoplasmic reticulum)

12630. PAS_chr2-2_0290_M9_ERNG_FL_NG_Htm1p_Pdi1P complex ER demanosylation (PAS_chr2-2_0290_ERAD4A_sec_Mnl1p_Pdi1p_complex)
   H2O + PAS_chr2-2_0290_M9_misf_G2 → D-Mannose + PAS_chr2-2_0290_M9_misf_G3  (endoplasmic reticulum)

12631. PAS chr2-2 0290 M9 GPImisfoldII (PAS_chr2-2_0290_ERAD5B)
   PAS_chr2-2_0290_M9_misf_G3 → PAS_chr2-2_0290_M9_misf_G4  (endoplasmic reticulum)

12632. PAS_chr2-2_0290_M9_Survaliancecplx formation of misfoled protein_Yos9p_Hrd3p_Hrd1p_Usa1p_Der1p (PAS_chr2-2_0290_ERADL_sec_Ubc6p_Ubc7p_Yos9p_Hrd1p_Hrd3p_Der1p_Usa1p_complex)
   PAS_chr2-2_0290_M9_misf_G4 → PAS_chr2-2_0290_M9_misf_G5  (endoplasmic reticulum)

12633. PAS chr2-2 0290 M9 cycle accumulation (PAS_chr2-2_0290_cycle_accumulation)
   PAS_chr2-2_0290_M9_misf → PAS_chr2-2_0290_M9_misf2  (endoplasmic reticulum)

12634. PAS chr2-2 0290 M9 cycle accumulation sec acc kar2p complex (PAS_chr2-2_0290_cycle_accumulation_sec_acc_Kar2p_complex)
   70 ATP + 70 H2O + PAS_chr2-2_0290_M9_misf2 → 70 ADP + 70 Phosphate + 70 H+ + PAS_chr2-2_0290_M9_misfolding_acc  (endoplasmic reticulum)

12635. PAS_chr2-2_0293_Post_translation_PSTA_sec_RAC_complex
   PAS_chr2-2_0293_peptide → PAS_chr2-2_0293_translocate_1  (cytoplasm)

12636. PAS_chr2-2_0293_Post_translation_PSTA_sec_Ssa1_Ydj1_Snl1_complex
   H2O + ATP + PAS_chr2-2_0293_translocate_1 → H+ + Phosphate + ADP + PAS_chr2-2_0293_translocate_2  (cytoplasm)

12637. PAS_chr2-2_0293_Post_translation_PSTA_sec_SEC61SEC63C_complex
   PAS_chr2-2_0293_translocate_2 → PAS_chr2-2_0293_translocate_3  (cytoplasm)

12638. PAS_chr2-2_0293_OG_EROG_Pmt2p_Pmt5p_Pmt1p_Pmt6p_Pmt4p_complex ER O-glycosylation (PAS_chr2-2_0293_OG_EROG_sec_Pmt2p_Pmt5p_Pmt1p_Pmt6p_Pmt4p_complex)
   Dolichyl phosphate D-mannose + PAS_chr2-2_0293 → Dolichyl phosphate + PAS_chr2-2_0293_OG_M1  (endoplasmic reticulum)

12639. PAS chr2-2 0293 OG M1 ERAD misfold sec Kar2p complex (PAS_chr2-2_0293_misfold_ERAD_sec_Kar2p_complex)
   7 ATP + 7 H2O + PAS_chr2-2_0293_OG_M1 → 7 ADP + 7 Phosphate + 7 H+ + PAS_chr2-2_0293_OG_M1_misf  (endoplasmic reticulum)

12640. PAS chr2-2 0293 OG M1 ERAD2B (PAS_chr2-2_0293_ERAD2B)
   PAS_chr2-2_0293_OG_M1_misf → PAS_chr2-2_0293_OG_M1_misf_G1  (endoplasmic reticulum)

12641. PAS_chr2-2_0293_OG_M1_ER no real function3 (PAS_chr2-2_0293_ERAD3B)
   PAS_chr2-2_0293_OG_M1_misf_G1 → PAS_chr2-2_0293_OG_M1_misf_G2  (endoplasmic reticulum)

12642. PAS_chr2-2_0293_OG_M1_ER no real function4 (PAS_chr2-2_0293_ERAD4B)
   PAS_chr2-2_0293_OG_M1_misf_G2 → PAS_chr2-2_0293_OG_M1_misf_G3  (endoplasmic reticulum)

12643. PAS chr2-2 0293 OG M1 GPImisfoldII (PAS_chr2-2_0293_ERAD5B)
   PAS_chr2-2_0293_OG_M1_misf_G3 → PAS_chr2-2_0293_OG_M1_misf_G4  (endoplasmic reticulum)

12644. PAS_chr2-2_0293_OG_M1_Survaliancecplx formation of misfoled protein_Yos9p_Hrd3p_Hrd1p_Usa1p_Der1p (PAS_chr2-2_0293_ERADL_sec_Ubc6p_Ubc7p_Yos9p_Hrd1p_Hrd3p_Der1p_Usa1p_complex)
   PAS_chr2-2_0293_OG_M1_misf_G4 → PAS_chr2-2_0293_OG_M1_misf_G5  (endoplasmic reticulum)

12645. PAS chr2-2 0293 OG M1 cycle accumulation (PAS_chr2-2_0293_cycle_accumulation)
   PAS_chr2-2_0293_OG_M1_misf → PAS_chr2-2_0293_OG_M1_misf2  (endoplasmic reticulum)

12646. PAS chr2-2 0293 OG M1 cycle accumulation sec acc kar2p complex (PAS_chr2-2_0293_cycle_accumulation_sec_acc_Kar2p_complex)
   70 ATP + 70 H2O + PAS_chr2-2_0293_OG_M1_misf2 → 70 ADP + 70 Phosphate + 70 H+ + PAS_chr2-2_0293_OG_M1_misfolding_acc  (endoplasmic reticulum)

12647. PAS_chr2-2_0293_OG_M1_s_COPII_normal_ERGL1A_sec_Sec12p_Sar1p_Sec23p_Sec24p_Erv29p_Bet1p_Bos1p_complex Pre budding complex forming for soluble proteins (PAS_chr2-2_0293_COPII_normal_ERGL1A_sec_Sec12p_Sar1p_Sec23p_Sec24p_Erv29p_Bet1p_Bos1p_complex)
   H2O + GTP + PAS_chr2-2_0293_OG_M1 → Phosphate + H+ + GDP + PAS_chr2-2_0293_OG_M1_COP_coated  (endoplasmic reticulum)

12648. PAS_chr2-2_0293_OG_M1_s_COPII_normal_ERGL1A_sec_Sec12p_Sar1p_Shl23p_Lst1p_Erv29p_Bet1p_Bos1p_complex Pre budding complex forming for soluble proteins (PAS_chr2-2_0293_COPII_normal_ERGL1A_sec_Sec12p_Sar1p_Shl23p_Lst1p_Erv29p_Bet1p_Bos1p_complex)
   H2O + GTP + PAS_chr2-2_0293_OG_M1 → Phosphate + H+ + GDP + PAS_chr2-2_0293_OG_M1_COP_coated  (endoplasmic reticulum)

12649. PAS_chr2-2_0302 folding into c (PAS_chr2-2_0302_folding_c)
   PAS_chr2-2_0302_peptide → PAS_chr2-2_0302_folding  (cytoplasm)

12650. PAS_chr2-2_0302 Misfolding (PAS_chr2-2_0302_misfold_c)
   PAS_chr2-2_0302_folding → PAS_chr2-2_0302_misfolding  (cytoplasm)

12651. PAS_chr2-2_0302 Misfolding (PAS_chr2-2_0302_degradation_misfolding_c)
   PAS_chr2-2_0302_misfolding → PAS_chr2-2_0302_subunit  (cytoplasm)

12652. r_PAS_chr2-2_0302_subunit_degradation
   1007 H2O + 1007 ATP + PAS_chr2-2_0302_subunit → 1007 H+ + 1007 Phosphate + 26 L-Glutamine + 53 L-Glutamate + 1007 ADP + 10 L-Methionine + 70 L-Serine + 42 L-Alanine + 45 L-Aspartate + 46 Glycine + 43 L-Asparagine + 35 L-Arginine + 3 L-Tryptophan + 36 L-Phenylalanine + 47 L-Lysine + 20 L-Tyrosine + 46 L-Threonine + 7 L-Cysteine + 69 L-Leucine + 24 L-Histidine + 57 L-Valine + 31 L-Proline + 66 L-Isoleucine  (cytoplasm)

12653. PAS_chr2-2_0309 folding into c (PAS_chr2-2_0309_folding_c)
   PAS_chr2-2_0309_peptide → PAS_chr2-2_0309_folding  (cytoplasm)

12654. PAS_chr2-2_0309 Misfolding (PAS_chr2-2_0309_misfold_c)
   PAS_chr2-2_0309_folding → PAS_chr2-2_0309_misfolding  (cytoplasm)

12655. PAS_chr2-2_0309 Misfolding (PAS_chr2-2_0309_degradation_misfolding_c)
   PAS_chr2-2_0309_misfolding → PAS_chr2-2_0309_subunit  (cytoplasm)

12656. r_PAS_chr2-2_0309_subunit_degradation
   188 H2O + 188 ATP + PAS_chr2-2_0309_subunit → 188 H+ + 188 Phosphate + 3 L-Glutamine + 7 L-Glutamate + 188 ADP + 5 L-Methionine + 16 L-Serine + 6 L-Alanine + 15 L-Aspartate + 9 Glycine + 8 L-Asparagine + 5 L-Arginine + L-Tryptophan + 7 L-Phenylalanine + 10 L-Lysine + 7 L-Tyrosine + 9 L-Threonine + L-Cysteine + 15 L-Leucine + 9 L-Valine + 4 L-Proline + 9 L-Isoleucine  (cytoplasm)

12657. PAS_chr2-2_0311 folding into c (PAS_chr2-2_0311_folding_c)
   PAS_chr2-2_0311_peptide → PAS_chr2-2_0311_folding  (cytoplasm)

12658. PAS_chr2-2_0311 Misfolding (PAS_chr2-2_0311_misfold_c)
   PAS_chr2-2_0311_folding → PAS_chr2-2_0311_misfolding  (cytoplasm)

12659. PAS_chr2-2_0311 Misfolding (PAS_chr2-2_0311_degradation_misfolding_c)
   PAS_chr2-2_0311_misfolding → PAS_chr2-2_0311_subunit  (cytoplasm)

12660. r_PAS_chr2-2_0311_subunit_degradation
   221 H2O + 221 ATP + PAS_chr2-2_0311_subunit → 221 H+ + 221 Phosphate + 6 L-Glutamine + 13 L-Glutamate + 221 ADP + 4 L-Methionine + 5 L-Serine + 2 L-Alanine + 10 L-Aspartate + 13 Glycine + 12 L-Asparagine + 8 L-Arginine + 2 L-Tryptophan + 7 L-Phenylalanine + 9 L-Lysine + 8 L-Tyrosine + 10 L-Threonine + 7 L-Cysteine + 13 L-Leucine + 6 L-Histidine + 12 L-Valine + 13 L-Proline + 11 L-Isoleucine  (cytoplasm)

12661. PAS_chr2-2_0314 folding into c (PAS_chr2-2_0314_folding_c)
   PAS_chr2-2_0314_peptide → PAS_chr2-2_0314_folding  (cytoplasm)

12662. PAS_chr2-2_0314 Misfolding (PAS_chr2-2_0314_misfold_c)
   PAS_chr2-2_0314_folding → PAS_chr2-2_0314_misfolding  (cytoplasm)

12663. PAS_chr2-2_0314 Misfolding (PAS_chr2-2_0314_degradation_misfolding_c)
   PAS_chr2-2_0314_misfolding → PAS_chr2-2_0314_subunit  (cytoplasm)

12664. r_PAS_chr2-2_0314_subunit_degradation
   1640 H2O + 1640 ATP + PAS_chr2-2_0314_subunit → 1640 H+ + 1640 Phosphate + 45 L-Glutamine + 87 L-Glutamate + 1640 ADP + 19 L-Methionine + 112 L-Serine + 71 L-Alanine + 76 L-Aspartate + 63 Glycine + 75 L-Asparagine + 62 L-Arginine + 10 L-Tryptophan + 49 L-Phenylalanine + 91 L-Lysine + 37 L-Tyrosine + 59 L-Threonine + 12 L-Cysteine + 148 L-Leucine + 33 L-Histidine + 74 L-Valine + 57 L-Proline + 83 L-Isoleucine  (cytoplasm)

12665. PAS_chr2-2_0317 folding into c (PAS_chr2-2_0317_folding_c)
   PAS_chr2-2_0317_peptide → PAS_chr2-2_0317_folding  (cytoplasm)

12666. PAS_chr2-2_0317 Misfolding (PAS_chr2-2_0317_misfold_c)
   PAS_chr2-2_0317_folding → PAS_chr2-2_0317_misfolding  (cytoplasm)

12667. PAS_chr2-2_0317 Misfolding (PAS_chr2-2_0317_degradation_misfolding_c)
   PAS_chr2-2_0317_misfolding → PAS_chr2-2_0317_subunit  (cytoplasm)

12668. r_PAS_chr2-2_0317_subunit_degradation
   560 H2O + 560 ATP + PAS_chr2-2_0317_subunit → 560 H+ + 560 Phosphate + 22 L-Glutamine + 32 L-Glutamate + 560 ADP + 13 L-Methionine + 31 L-Serine + 26 L-Alanine + 21 L-Aspartate + 24 Glycine + 18 L-Asparagine + 17 L-Arginine + 8 L-Tryptophan + 17 L-Phenylalanine + 28 L-Lysine + 16 L-Tyrosine + 21 L-Threonine + 8 L-Cysteine + 38 L-Leucine + 16 L-Histidine + 22 L-Valine + 17 L-Proline + 37 L-Isoleucine  (cytoplasm)

12669. PAS_chr2-2_0318 folding into c (PAS_chr2-2_0318_folding_c)
   PAS_chr2-2_0318_peptide → PAS_chr2-2_0318_folding  (cytoplasm)

12670. PAS_chr2-2_0318 Misfolding (PAS_chr2-2_0318_misfold_c)
   PAS_chr2-2_0318_folding → PAS_chr2-2_0318_misfolding  (cytoplasm)

12671. PAS_chr2-2_0318 Misfolding (PAS_chr2-2_0318_degradation_misfolding_c)
   PAS_chr2-2_0318_misfolding → PAS_chr2-2_0318_subunit  (cytoplasm)

12672. r_PAS_chr2-2_0318_subunit_degradation
   568 H2O + 568 ATP + PAS_chr2-2_0318_subunit → 568 H+ + 568 Phosphate + 17 L-Glutamine + 27 L-Glutamate + 568 ADP + 12 L-Methionine + 44 L-Serine + 30 L-Alanine + 25 L-Aspartate + 30 Glycine + 19 L-Asparagine + 14 L-Arginine + 5 L-Tryptophan + 23 L-Phenylalanine + 27 L-Lysine + 10 L-Tyrosine + 25 L-Threonine + 5 L-Cysteine + 44 L-Leucine + 9 L-Histidine + 28 L-Valine + 17 L-Proline + 27 L-Isoleucine  (cytoplasm)

12673. PAS_chr2-2_0322 folding into c (PAS_chr2-2_0322_folding_c)
   PAS_chr2-2_0322_peptide → PAS_chr2-2_0322_folding  (cytoplasm)

12674. PAS_chr2-2_0322 Misfolding (PAS_chr2-2_0322_misfold_c)
   PAS_chr2-2_0322_folding → PAS_chr2-2_0322_misfolding  (cytoplasm)

12675. PAS_chr2-2_0322 Misfolding (PAS_chr2-2_0322_degradation_misfolding_c)
   PAS_chr2-2_0322_misfolding → PAS_chr2-2_0322_subunit  (cytoplasm)

12676. r_PAS_chr2-2_0322_subunit_degradation
   278 H2O + 278 ATP + PAS_chr2-2_0322_subunit → 278 H+ + 278 Phosphate + 7 L-Glutamine + 17 L-Glutamate + 278 ADP + 5 L-Methionine + 20 L-Serine + 9 L-Alanine + 9 L-Aspartate + 10 Glycine + 15 L-Asparagine + 6 L-Arginine + 3 L-Tryptophan + 4 L-Phenylalanine + 20 L-Lysine + 10 L-Tyrosine + 7 L-Threonine + 4 L-Cysteine + 20 L-Leucine + 14 L-Histidine + 11 L-Valine + 8 L-Proline + 16 L-Isoleucine  (cytoplasm)

12677. PAS_chr2-2_0329 folding into c (PAS_chr2-2_0329_folding_c)
   PAS_chr2-2_0329_peptide → PAS_chr2-2_0329_folding  (cytoplasm)

12678. PAS_chr2-2_0329 Misfolding (PAS_chr2-2_0329_misfold_c)
   PAS_chr2-2_0329_folding → PAS_chr2-2_0329_misfolding  (cytoplasm)

12679. PAS_chr2-2_0329 Misfolding (PAS_chr2-2_0329_degradation_misfolding_c)
   PAS_chr2-2_0329_misfolding → PAS_chr2-2_0329_subunit  (cytoplasm)

12680. r_PAS_chr2-2_0329_subunit_degradation
   625 H2O + 625 ATP + PAS_chr2-2_0329_subunit → 625 H+ + 625 Phosphate + 16 L-Glutamine + 37 L-Glutamate + 625 ADP + 13 L-Methionine + 33 L-Serine + 43 L-Alanine + 33 L-Aspartate + 22 Glycine + 13 L-Asparagine + 27 L-Arginine + 7 L-Tryptophan + 17 L-Phenylalanine + 31 L-Lysine + 13 L-Tyrosine + 30 L-Threonine + 5 L-Cysteine + 52 L-Leucine + 14 L-Histidine + 28 L-Valine + 16 L-Proline + 32 L-Isoleucine  (cytoplasm)

12681. PAS_chr2-2_0330_Post_translation_PSTA_sec_RAC_complex
   PAS_chr2-2_0330_peptide → PAS_chr2-2_0330_translocate_1  (cytoplasm)

12682. PAS_chr2-2_0330_Post_translation_PSTA_sec_Ssa1_Ydj1_Snl1_complex
   H2O + ATP + PAS_chr2-2_0330_translocate_1 → H+ + Phosphate + ADP + PAS_chr2-2_0330_translocate_2  (cytoplasm)

12683. PAS_chr2-2_0330_Post_translation_PSTA_sec_SEC61SEC63C_complex
   PAS_chr2-2_0330_translocate_2 → PAS_chr2-2_0330_translocate_3  (cytoplasm)

12684. PAS_chr2-2_0330_ERNG_NG_OSTC_complex ER N-glycosylation (PAS_chr2-2_0330_ERNG_NG_sec_OSTC_complex)
   (Glc)3(GlcNAc)2(Man)9(PP-Dol)1 + PAS_chr2-2_0330 → Dolichyl phosphate + PAS_chr2-2_0330_G3M9  (endoplasmic reticulum)

12685. PAS_chr2-2_0330_ERNG_FLI_NG_Cwh41p_complex ER Glycan trimming I (PAS_chr2-2_0330_ERNG_FLI_NG_sec_Cwh41p_complex)
   H2O + PAS_chr2-2_0330_G3M9 → D-Glucose + PAS_chr2-2_0330_G2M9  (endoplasmic reticulum)

12686. PAS_chr2-2_0330_ERNG_FLII_NG_Rot2p_complex ER Glycan trimming II (PAS_chr2-2_0330_ERNG_FLII_NG_sec_Rot2p_complex)
   H2O + PAS_chr2-2_0330_G2M9 → D-Glucose + PAS_chr2-2_0330_G1M9  (endoplasmic reticulum)

12687. PAS_chr2-2_0330_ERNG_FLIII_NG_Rot2p_complex ER Glycan trimming III (PAS_chr2-2_0330_ERNG_FLIII_NG_sec_Rot2p_complex)
   H2O + PAS_chr2-2_0330_G1M9 → D-Glucose + PAS_chr2-2_0330_M9  (endoplasmic reticulum)

12688. PAS_chr2-2_0330_ERNG_FLIV_NG_Mns1p_complex ER demanosylation I (PAS_chr2-2_0330_ERNG_FLIV_NG_sec_Mns1p_complex)
   H2O + PAS_chr2-2_0330_M9 → D-Mannose + PAS_chr2-2_0330_M8  (endoplasmic reticulum)

12689. PAS_chr2-2_0330_M8_COPII_TransM_ERGL1B_sec_Sec12p_Sar1p_Sec23p_Sec24p_Bet1p_Bos1p_complex Pre budding complex forming for soluble proteins (PAS_chr2-2_0330_COPII_TransM_ERGL1B_sec_Sec12p_Sar1p_Sec23p_Sec24p_Bet1p_Bos1p_complex)
   H2O + GTP + PAS_chr2-2_0330_M8 → Phosphate + H+ + GDP + PAS_chr2-2_0330_M8_COP_coated  (endoplasmic reticulum)

12690. PAS_chr2-2_0330_M8_COPII_TransM_ERGL1B_sec_Sec12p_Sar1p_Shl23p_Lst1p_Bet1p_Bos1p_complex Pre budding complex forming for soluble proteins (PAS_chr2-2_0330_COPII_TransM_ERGL1B_sec_Sec12p_Sar1p_Shl23p_Lst1p_Bet1p_Bos1p_complex)
   H2O + GTP + PAS_chr2-2_0330_M8 → Phosphate + H+ + GDP + PAS_chr2-2_0330_M8_COP_coated  (endoplasmic reticulum)

12691. PAS chr2-2 0330 M9 ERAD misfold sec Kar2p complex (PAS_chr2-2_0330_misfold_ERAD_sec_Kar2p_complex)
   9 ATP + 9 H2O + PAS_chr2-2_0330_M9 → 9 ADP + 9 Phosphate + 9 H+ + PAS_chr2-2_0330_M9_misf  (endoplasmic reticulum)

12692. PAS chr2-2 0330 M9 ERAD2B (PAS_chr2-2_0330_ERAD2B)
   PAS_chr2-2_0330_M9_misf → PAS_chr2-2_0330_M9_misf_G1  (endoplasmic reticulum)

12693. PAS_chr2-2_0330_M9_ER demanosylation_s_ERAD3A_sec_Mns1p_complex (PAS_chr2-2_0330_ERAD3A_sec_Mns1p_complex)
   H2O + PAS_chr2-2_0330_M9_misf_G1 → D-Mannose + PAS_chr2-2_0330_M9_misf_G2  (endoplasmic reticulum)

12694. PAS_chr2-2_0330_M9_ERNG_FL_NG_Htm1p_Pdi1P complex ER demanosylation (PAS_chr2-2_0330_ERAD4A_sec_Mnl1p_Pdi1p_complex)
   H2O + PAS_chr2-2_0330_M9_misf_G2 → D-Mannose + PAS_chr2-2_0330_M9_misf_G3  (endoplasmic reticulum)

12695. PAS chr2-2 0330 M9 GPImisfoldII (PAS_chr2-2_0330_ERAD5B)
   PAS_chr2-2_0330_M9_misf_G3 → PAS_chr2-2_0330_M9_misf_G4  (endoplasmic reticulum)

12696. PAS chr2-2 0330 M9 sec Ubc6p Ubc7p Hrd1p Hrd3p Der1p complex (PAS_chr2-2_0330_ERADM_sec_Ubc6p_Ubc7p_Hrd1p_Hrd3p_Der1p_complex)
   PAS_chr2-2_0330_M9_misf_G4 → PAS_chr2-2_0330_M9_misf_G5  (endoplasmic reticulum)

12697. PAS chr2-2 0330 M9 ERADM2 sec Ubc6p Ubc7p Doa10p complex (PAS_chr2-2_0330_ERADM2_sec_Ubc6p_Ubc7p_Doa10p_complex)
   PAS_chr2-2_0330_M9_misf_G4 → PAS_chr2-2_0330_M9_misf_G5  (endoplasmic reticulum)

12698. PAS chr2-2 0330 M9 cycle accumulation (PAS_chr2-2_0330_cycle_accumulation)
   PAS_chr2-2_0330_M9_misf → PAS_chr2-2_0330_M9_misf2  (endoplasmic reticulum)

12699. PAS chr2-2 0330 M9 cycle accumulation sec acc kar2p complex (PAS_chr2-2_0330_cycle_accumulation_sec_acc_Kar2p_complex)
   90 ATP + 90 H2O + PAS_chr2-2_0330_M9_misf2 → 90 ADP + 90 Phosphate + 90 H+ + PAS_chr2-2_0330_M9_misfolding_acc  (endoplasmic reticulum)

12700. PAS_chr2-2_0337 folding into c (PAS_chr2-2_0337_folding_c)
   PAS_chr2-2_0337_peptide → PAS_chr2-2_0337_folding  (cytoplasm)

12701. PAS_chr2-2_0337 Misfolding (PAS_chr2-2_0337_misfold_c)
   PAS_chr2-2_0337_folding → PAS_chr2-2_0337_misfolding  (cytoplasm)

12702. PAS_chr2-2_0337 Misfolding (PAS_chr2-2_0337_degradation_misfolding_c)
   PAS_chr2-2_0337_misfolding → PAS_chr2-2_0337_subunit  (cytoplasm)

12703. r_PAS_chr2-2_0337_subunit_degradation
   421 H2O + 421 ATP + PAS_chr2-2_0337_subunit → 421 H+ + 421 Phosphate + 9 L-Glutamine + 28 L-Glutamate + 421 ADP + 4 L-Methionine + 23 L-Serine + 37 L-Alanine + 20 L-Aspartate + 19 Glycine + 10 L-Asparagine + 10 L-Arginine + 2 L-Tryptophan + 13 L-Phenylalanine + 30 L-Lysine + 11 L-Tyrosine + 17 L-Threonine + 4 L-Cysteine + 33 L-Leucine + L-Histidine + 21 L-Valine + 8 L-Proline + 25 L-Isoleucine  (cytoplasm)

12704. PAS_chr2-2_0346_Post_translation_PSTB_sec_Sgt2_Get4_Get5_complex
   PAS_chr2-2_0346_peptide → PAS_chr2-2_0346_translocate_1  (cytoplasm)

12705. PAS_chr2-2_0346_Post_translation_PSTB_sec_Get3_complex
   H2O + ATP + PAS_chr2-2_0346_translocate_1 → H+ + Phosphate + ADP + PAS_chr2-2_0346_translocate_2  (cytoplasm)

12706. PAS_chr2-2_0355_Post_translation_PSTA_sec_RAC_complex
   PAS_chr2-2_0355_peptide → PAS_chr2-2_0355_translocate_1  (cytoplasm)

12707. PAS_chr2-2_0355_Post_translation_PSTA_sec_Ssa1_Ydj1_Snl1_complex
   H2O + ATP + PAS_chr2-2_0355_translocate_1 → H+ + Phosphate + ADP + PAS_chr2-2_0355_translocate_2  (cytoplasm)

12708. PAS_chr2-2_0355_Post_translation_PSTA_sec_SEC61SEC63C_complex
   PAS_chr2-2_0355_translocate_2 → PAS_chr2-2_0355_translocate_3  (cytoplasm)

12709. PAS_chr2-2_0357_Post_translation_PSTA_sec_RAC_complex
   PAS_chr2-2_0357_peptide → PAS_chr2-2_0357_translocate_1  (cytoplasm)

12710. PAS_chr2-2_0357_Post_translation_PSTA_sec_Ssa1_Ydj1_Snl1_complex
   H2O + ATP + PAS_chr2-2_0357_translocate_1 → H+ + Phosphate + ADP + PAS_chr2-2_0357_translocate_2  (cytoplasm)

12711. PAS_chr2-2_0357_Post_translation_PSTA_sec_SEC61SEC63C_complex
   PAS_chr2-2_0357_translocate_2 → PAS_chr2-2_0357_translocate_3  (cytoplasm)

12712. PAS_chr2-2_0359 folding into c (PAS_chr2-2_0359_folding_c)
   PAS_chr2-2_0359_peptide → PAS_chr2-2_0359_folding  (cytoplasm)

12713. PAS_chr2-2_0359 Misfolding (PAS_chr2-2_0359_misfold_c)
   PAS_chr2-2_0359_folding → PAS_chr2-2_0359_misfolding  (cytoplasm)

12714. PAS_chr2-2_0359 Misfolding (PAS_chr2-2_0359_degradation_misfolding_c)
   PAS_chr2-2_0359_misfolding → PAS_chr2-2_0359_subunit  (cytoplasm)

12715. r_PAS_chr2-2_0359_subunit_degradation
   318 H2O + 318 ATP + PAS_chr2-2_0359_subunit → 318 H+ + 318 Phosphate + 12 L-Glutamine + 12 L-Glutamate + 318 ADP + 6 L-Methionine + 16 L-Serine + 9 L-Alanine + 21 L-Aspartate + 19 Glycine + 11 L-Asparagine + 10 L-Arginine + 3 L-Tryptophan + 19 L-Phenylalanine + 17 L-Lysine + 10 L-Tyrosine + 10 L-Threonine + 2 L-Cysteine + 22 L-Leucine + 7 L-Histidine + 14 L-Valine + 11 L-Proline + 15 L-Isoleucine  (cytoplasm)

12716. PAS_chr2-2_0382 folding into c (PAS_chr2-2_0382_folding_c)
   PAS_chr2-2_0382_peptide → PAS_chr2-2_0382_folding  (cytoplasm)

12717. PAS_chr2-2_0382 Misfolding (PAS_chr2-2_0382_misfold_c)
   PAS_chr2-2_0382_folding → PAS_chr2-2_0382_misfolding  (cytoplasm)

12718. PAS_chr2-2_0382 Misfolding (PAS_chr2-2_0382_degradation_misfolding_c)
   PAS_chr2-2_0382_misfolding → PAS_chr2-2_0382_subunit  (cytoplasm)

12719. r_PAS_chr2-2_0382_subunit_degradation
   209 H2O + 209 ATP + PAS_chr2-2_0382_subunit → 209 H+ + 209 Phosphate + 7 L-Glutamine + 15 L-Glutamate + 209 ADP + 2 L-Methionine + 11 L-Serine + 3 L-Alanine + 8 L-Aspartate + 14 Glycine + 7 L-Asparagine + L-Arginine + L-Tryptophan + 13 L-Phenylalanine + 21 L-Lysine + 5 L-Tyrosine + 5 L-Threonine + 3 L-Cysteine + 16 L-Leucine + 2 L-Histidine + 9 L-Valine + 9 L-Proline + 10 L-Isoleucine  (cytoplasm)

12720. PAS_chr2-2_0391_Post_translation_PSTA_sec_RAC_complex
   PAS_chr2-2_0391_peptide → PAS_chr2-2_0391_translocate_1  (cytoplasm)

12721. PAS_chr2-2_0391_Post_translation_PSTA_sec_Ssa1_Ydj1_Snl1_complex
   H2O + ATP + PAS_chr2-2_0391_translocate_1 → H+ + Phosphate + ADP + PAS_chr2-2_0391_translocate_2  (cytoplasm)

12722. PAS_chr2-2_0391_Post_translation_PSTA_sec_SEC61SEC63C_complex
   PAS_chr2-2_0391_translocate_2 → PAS_chr2-2_0391_translocate_3  (cytoplasm)

12723. PAS_chr2-2_0391_ERNG_NG_OSTC_complex ER N-glycosylation (PAS_chr2-2_0391_ERNG_NG_sec_OSTC_complex)
   (Glc)3(GlcNAc)2(Man)9(PP-Dol)1 + PAS_chr2-2_0391 → Dolichyl phosphate + PAS_chr2-2_0391_G3M9  (endoplasmic reticulum)

12724. PAS_chr2-2_0391_ERNG_FLI_NG_Cwh41p_complex ER Glycan trimming I (PAS_chr2-2_0391_ERNG_FLI_NG_sec_Cwh41p_complex)
   H2O + PAS_chr2-2_0391_G3M9 → D-Glucose + PAS_chr2-2_0391_G2M9  (endoplasmic reticulum)

12725. PAS_chr2-2_0391_ERNG_FLII_NG_Rot2p_complex ER Glycan trimming II (PAS_chr2-2_0391_ERNG_FLII_NG_sec_Rot2p_complex)
   H2O + PAS_chr2-2_0391_G2M9 → D-Glucose + PAS_chr2-2_0391_G1M9  (endoplasmic reticulum)

12726. PAS_chr2-2_0391_ERNG_FLIII_NG_Rot2p_complex ER Glycan trimming III (PAS_chr2-2_0391_ERNG_FLIII_NG_sec_Rot2p_complex)
   H2O + PAS_chr2-2_0391_G1M9 → D-Glucose + PAS_chr2-2_0391_M9  (endoplasmic reticulum)

12727. PAS_chr2-2_0391_ERNG_FLIV_NG_Mns1p_complex ER demanosylation I (PAS_chr2-2_0391_ERNG_FLIV_NG_sec_Mns1p_complex)
   H2O + PAS_chr2-2_0391_M9 → D-Mannose + PAS_chr2-2_0391_M8  (endoplasmic reticulum)

12728. PAS_chr2-2_0391_M8_COPII_TransM_ERGL1B_sec_Sec12p_Sar1p_Sec23p_Sec24p_Bet1p_Bos1p_complex Pre budding complex forming for soluble proteins (PAS_chr2-2_0391_COPII_TransM_ERGL1B_sec_Sec12p_Sar1p_Sec23p_Sec24p_Bet1p_Bos1p_complex)
   H2O + GTP + PAS_chr2-2_0391_M8 → Phosphate + H+ + GDP + PAS_chr2-2_0391_M8_COP_coated  (endoplasmic reticulum)

12729. PAS_chr2-2_0391_M8_COPII_TransM_ERGL1B_sec_Sec12p_Sar1p_Shl23p_Lst1p_Bet1p_Bos1p_complex Pre budding complex forming for soluble proteins (PAS_chr2-2_0391_COPII_TransM_ERGL1B_sec_Sec12p_Sar1p_Shl23p_Lst1p_Bet1p_Bos1p_complex)
   H2O + GTP + PAS_chr2-2_0391_M8 → Phosphate + H+ + GDP + PAS_chr2-2_0391_M8_COP_coated  (endoplasmic reticulum)

12730. PAS chr2-2 0391 M9 ERAD misfold sec Kar2p complex (PAS_chr2-2_0391_misfold_ERAD_sec_Kar2p_complex)
   12 ATP + 12 H2O + PAS_chr2-2_0391_M9 → 12 ADP + 12 Phosphate + 12 H+ + PAS_chr2-2_0391_M9_misf  (endoplasmic reticulum)

12731. PAS chr2-2 0391 M9 ERAD2B (PAS_chr2-2_0391_ERAD2B)
   PAS_chr2-2_0391_M9_misf → PAS_chr2-2_0391_M9_misf_G1  (endoplasmic reticulum)

12732. PAS_chr2-2_0391_M9_ER demanosylation_s_ERAD3A_sec_Mns1p_complex (PAS_chr2-2_0391_ERAD3A_sec_Mns1p_complex)
   H2O + PAS_chr2-2_0391_M9_misf_G1 → D-Mannose + PAS_chr2-2_0391_M9_misf_G2  (endoplasmic reticulum)